One subsystem of EMBL GEMs Bacillus jeddahensis JCE, a genome-scale metabolic model of Bacillus jeddahensis JCE: 9 reactions and 12 genes.
The model file names no subsystems; reactions are grouped by the subsystem or pathway that their identifiers have in BiGG, VMH, KEGG or MetaCyc, so a group may be only a fragment of its pathway.

1. Alanine glyoxylate aminotransferase  irreversible, EC 2.6.1.44
   L-Alanine + Glyoxylate <-> Glycine + Pyruvate  (cytosol)
   Genes: WP_040208827.1

2. Glycine hydroxymethyltransferase, reversible, EC 2.1.2.1
   L-Serine + 5,6,7,8-Tetrahydrofolate <-> Glycine + H2O + 5,10-Methylenetetrahydrofolate  (cytosol)
   Genes: WP_040206985.1

3. Glycine C-acetyltransferase, EC 2.3.1.37
   Acetyl-CoA + Glycine <-> L-2-Amino-3-oxobutanoate + CoA  (cytosol)
   Genes: WP_040208962.1

4. D-serine dehydrogenase
   NADP+ + D-Serine <-> 2-Aminomalonate semialdehyde + H+ + NADPH  (cytosol)
   Genes: WP_040203472.1

5. L-serine dehydrogenase, EC 1.1.1.276
   NADP+ + L-Serine <-> 2-Aminomalonate semialdehyde + H+ + NADPH  (cytosol)
   Genes: WP_040203472.1 or WP_040208222.1

6. Phosphoglycerate dehydrogenase, EC 1.1.1.95
   3-Phospho-D-glycerate + NAD+ -> 3-Phosphohydroxypyruvate + H+ + NADH  (cytosol)
   Genes: WP_040203764.1 or WP_040205845.1

7. Phosphoserine transaminase, EC 2.6.1.52
   3-Phosphohydroxypyruvate + L-Glutamate -> 2-Oxoglutarate + O-Phospho-L-serine  (cytosol)
   Genes: WP_040208828.1

8. Phosphoserine phosphatase (L-serine), EC 3.1.3.3
   H2O + O-Phospho-L-serine -> Phosphate + L-Serine  (cytosol)
   Genes: WP_040208790.1

9. L-serine deaminase, EC 4.3.1.19
   L-Serine -> Ammonium + Pyruvate  (cytosol)
   Genes: WP_040205799.1 or (WP_040204946.1 and WP_040204948.1)

Genes: WP_040208827.1, WP_040203472.1, WP_040206985.1, WP_040208962.1, WP_040208222.1, WP_040203764.1, WP_040205845.1, WP_040208828.1, WP_040208790.1, WP_040205799.1, WP_040204946.1, WP_040204948.1

Subsystem: Glycine and Serine Metabolism